One subsystem of Bacteroides sp. 20_3 (Tharos-ux/miscoto_tp), a genome-scale metabolic model of Parabacteroides sp. 20_3: 29 reactions and 26 genes.

- chorismate + L-glutamine -> L-glutamate(1-) + 4-amino-4-deoxychorismate in the cytosol. 4-amino-4-deoxychorismate synthase (EC 2.6.1.85), encoded by 0000000.0.peg.2586 or 0000000.0.peg.3197 or 0000000.0.peg.3197.
- 4-amino-4-deoxychorismate -> proton + pyruvate + 4-Aminobenzoate in the cytosol. 4-aminobenzoate synthase (EC 4.1.3.38), encoded by 0000000.0.peg.2587.
- 4-Aminobenzoate + 2-Amino-4-hydroxy-6-hydroxymethyl-7,8-dihydropteridine -> Water + Dihydropteroate in the cytosol. dihydropteroate synthase (EC 2.5.1.15), encoded by 0000000.0.peg.241.
- L-glutamate(1-) + ATP + Dihydropteroate -> proton + hydrogenphosphate + ADP + 7,8-Dihydrofolate in the cytosol. dihydrofolate synthase (EC 6.3.2.12), encoded by 0000000.0.peg.3073.
- Nicotinamide adenine dinucleotide phosphate + 7,8-Dihydrofolate <-> Nicotinamide adenine dinucleotide phosphate - reduced + Folate in the cytosol. dihydrofolate reductase (EC 1.5.1.3), encoded by 0000000.0.peg.843.
- proton + Nicotinamide adenine dinucleotide phosphate - reduced + 7,8-Dihydrofolate <-> Nicotinamide adenine dinucleotide phosphate + 5,6,7,8-Tetrahydrofolate in the cytosol. dihydrofolate reductase (EC 1.5.1.3), encoded by 0000000.0.peg.843.
- 4 L-glutamate(1-) + ATP + 5,6,7,8-Tetrahydrofolate -> proton + 3 Water + hydrogenphosphate + ADP + pentaglutamyl folate (THF) in the cytosol. folylpolyglutamate synthetase (EC 6.3.2.17), encoded by 469591.4.peg.3073.
- L-glutamate(1-) + ATP + 5,6,7,8-Tetrahydrofolate -> proton + hydrogenphosphate + ADP + Tetrahydrofolyl-[Glu](2) in the cytosol. TetrahydrofolateL-glutamate gamma-ligase (ADP-forming) (EC 6.3.2.17), encoded by 0000000.0.peg.3073.
- ATP + 5,6,7,8-Tetrahydrofolate + Formate -> hydrogenphosphate + ADP + 10-Formyltetrahydrofolate in the cytosol. Formate-tetrahydrofolate ligase (EC 6.3.2.17), encoded by 0000000.0.peg.2830.
- 4 L-glutamate(1-) + ATP + 10-Formyltetrahydrofolate -> proton + 3 Water + hydrogenphosphate + ADP + 10-formyltetrahydrofolate-[Glu](5) in the cytosol. folylpolyglutamate synthetase (10fthf) (EC 6.3.2.17), encoded by 0000000.0.peg.3073.
- Water + 5,10-Methenyltetrahydrofolate <-> proton + 10-Formyltetrahydrofolate in the cytosol. methenyltetrahydrofolate cyclohydrolase (EC 3.5.4.9), encoded by 0000000.0.peg.1137 or 0000000.0.peg.2830.
- L-glutamate(1-) + 5-Formiminotetrahydrofolate <-> proton + 5,6,7,8-Tetrahydrofolate + N-Formimidoyl-L-glutamate in the cytosol. Glutamate formiminotransferase (EC 2.1.2.5) @ Glutamate formyltransferase, encoded by 0000000.0.peg.707.
- 4-Aminobenzoate + 6-hydroxymethyl-dihydropterin pyrophosphate -> Diphosphate + Dihydropteroate in the cytosol. dihydropteroate synthase (EC 2.5.1.15), encoded by 469591.4.peg.241.
- 4-Aminobenzoate + 2-Amino-4-hydroxy-6-hydroxymethyl-7,8-dihydropteridine diphosphate -> Diphosphate + Dihydropteroate in the cytosol. dihydropteroate synthase (EC 2.5.1.15), encoded by 0000000.0.peg.241.
- 3 Water + 7,8-dihydroneopterin 3'-triphosphate(4-) -> 2 proton + 3 hydrogenphosphate + Dihydroneopterin in the cytosol. alkaline phosphatase (Dihydroneopterin) (EC 3.1.3.1), encoded by 0000000.0.peg.2924 or 0000000.0.peg.3628 or (0000000.0.peg.4798 and 0000000.0.peg.4800).
- Dihydroneopterin -> glycolaldehyde + 2-Amino-4-hydroxy-6-hydroxymethyl-7,8-dihydropteridine in the cytosol. dihydroneopterin aldolase (EC 4.1.2.25), encoded by 0000000.0.peg.1369.
- ATP + 2-Amino-4-hydroxy-6-hydroxymethyl-7,8-dihydropteridine -> proton + AMP + 2-Amino-4-hydroxy-6-hydroxymethyl-7,8-dihydropteridine diphosphate in the cytosol. 2-amino-4-hydroxy-6-hydroxymethyldihydropteridine diphosphokinase (EC 2.7.6.3), encoded by 0000000.0.peg.2238 or 0000000.0.peg.4520.
- Dihydroneopterin -> glycolaldehyde + 6-hydroxymethyl dihydropterin in the cytosol. dihydroneopterin aldolase (EC 4.1.2.25), encoded by 469591.4.peg.1369.
- ATP + 6-hydroxymethyl dihydropterin -> proton + AMP + 6-hydroxymethyl-dihydropterin pyrophosphate in the cytosol. 6-hydroxymethyl-dihydropterin pyrophosphokinase (EC 2.7.6.3), encoded by 469591.4.peg.2238 or 469591.4.peg.4520.
- Nicotinamide adenine dinucleotide phosphate + Water + meso-2,6-Diaminoheptanedioate <-> proton + Nicotinamide adenine dinucleotide phosphate - reduced + Ammonium + L-2-Amino-6-oxopimelate in the cytosol. Meso-diaminopimelate D-dehydrogenase (EC 1.4.1.16), encoded by 469591.4.peg.632.
- 2 proton + 5-Formiminotetrahydrofolate <-> Ammonium + 5,10-Methenyltetrahydrofolate in the cytosol. Formiminotetrahydrofolate cyclodeaminase (EC 4.3.1.4) (EC 3.2.1.18), encoded by 0000000.0.peg.709.
- Nicotinamide adenine dinucleotide phosphate + 5,10-Methylenetetrahydrofolate <-> Nicotinamide adenine dinucleotide phosphate - reduced + 5,10-Methenyltetrahydrofolate in the cytosol. methylenetetrahydrofolate dehydrogenase (NADP) (EC 1.5.1.5), encoded by 0000000.0.peg.1137.
- ATP + 5-formyltetrahydrofolate(2-) -> hydrogenphosphate + ADP + 5,10-Methenyltetrahydrofolate in the cytosol. 5-formethyltetrahydrofolate cyclo-ligase (EC 6.3.3.2), encoded by 0000000.0.peg.1122.
- Nicotinamide adenine dinucleotide phosphate + 5-Methyltetrahydrofolate <-> 2 proton + Nicotinamide adenine dinucleotide phosphate - reduced + 5,10-Methylenetetrahydrofolate in the cytosol. methylenetetrahydrofolate reductase NADPH2 (EC 1.5.1.20), encoded by 0000000.0.peg.1503.
- Nicotinamide adenine dinucleotide + 5-Methyltetrahydrofolate <-> 2 proton + Nicotinamide adenine dinucleotide - reduced + 5,10-Methylenetetrahydrofolate in the cytosol. 5-methyltetrahydrofolate:NAD+ oxidoreductase One carbon pool by folate / Methane metabolism EC:1.5.1.20, encoded by 0000000.0.peg.1503.
- Water + GTP -> Formamidopyrimidine nucleoside triphosphate in the cytosol. GTP 7,8-8,9-dihydrolase Folate biosynthesis EC:3.5.4.16, encoded by 0000000.0.peg.3528.
- Water + Formamidopyrimidine nucleoside triphosphate -> proton + Formate + 2,5-Diaminopyrimidine nucleoside triphosphate in the cytosol. Formamidopyrimidine nucleoside triphosphate 7,8-8,9-dihydrolase Folate biosynthesis EC:3.5.4.16, encoded by 0000000.0.peg.3528.
- 2,5-Diaminopyrimidine nucleoside triphosphate -> 2,5-Diamino-6-(5-triphosphoryl-3,4-trihydroxy-2-oxopentyl)- amino-4-oxopyrimidine in the cytosol. GTP 7,8-8,9-dihydrolase Folate biosynthesis EC:3.5.4.16, encoded by 0000000.0.peg.3528.
- Water + 7,8-dihydroneopterin 3'-triphosphate(4-) -> 2,5-Diamino-6-(5-triphosphoryl-3,4-trihydroxy-2-oxopentyl)- amino-4-oxopyrimidine in the cytosol. 2-Amino-4-hydroxy-6-(erythro-1,2,3-trihydroxypropyl) dihydropteridine triphosphate 7,8-8,9-dihydrolase Folate biosynthesis EC:3.5.4.16, encoded by 0000000.0.peg.3528.

Genes: 0000000.0.peg.2587, 0000000.0.peg.2586, 0000000.0.peg.3197, 0000000.0.peg.2924, 0000000.0.peg.3628, 0000000.0.peg.4798, 0000000.0.peg.4800, 469591.4.peg.632, 0000000.0.peg.843, 0000000.0.peg.3073, 0000000.0.peg.1369, 469591.4.peg.1369, 0000000.0.peg.241, 469591.4.peg.241, 0000000.0.peg.709, 469591.4.peg.3073, 0000000.0.peg.1122, 0000000.0.peg.2830, 0000000.0.peg.707, 0000000.0.peg.2238, 0000000.0.peg.4520, 469591.4.peg.2238, 469591.4.peg.4520, 0000000.0.peg.1503, 0000000.0.peg.1137, 0000000.0.peg.3528

Subsystem: Folate metabolism